Organism: Rattus norvegicus
Category: Metabolite Pathway / Metabolic
Propagated by homology from SMP0024629

## Description
A triglyceride (TG, triacylglycerol, TAG, or triacylglyceride) is an ester derived from glycerol and three fatty acids. Triglycerides are the main constituents of body fat in humans and other animals, as well as vegetable fat. They are also present in the blood to enable the bidirectional transference of adipose fat and blood glucose from the liver, and are a major component of human skin oils. (Wikipedia) De novo biosynthesis of triglycerides is also known as the phosphatidic acid pathway, and it is mainly associated with the liver and adipose tissue. All membrane-localized enzymes are coloured dark green in the image. First, dihydroxyacetone phosphate (or glycerone phosphate) from glycolysis is used by the cytosolic enzyme glycerol-3-phosphate dehydrogenase [NAD(+)] to synthesize sn-glycerol 3-phosphate. Second, the mitochondrial outer membrane enzyme glycerol-3-phosphate acyltransferase esterifies an acyl-group to the sn-1 position of sn-glycerol 3-phosphate to form 1-acyl-sn-glycerol 3-phosphate (lysophosphatidic acid or LPA). The next three steps are localized to the endoplasmic reticulum membrane. The enzyme 1-acyl-sn-glycerol-3-phosphate acyltransferase converts LPA into phosphatidic acid (1,2-diacyl-sn-glycerol 3-phosphate) by esterifying an acyl-group to the sn-2 position of the glycerol backbone. Next, magnesium-dependent phosphatidate phosphatase catalyzes the conversion of phosphatidic acid into diacylglycerol. Last, the enzyme diacylglycerol O-acyltransferase synthesizes triacylglycerol from diacylglycerol and a fatty acyl-CoA.

## Reactions among these elements
1. Dihydroxyacetone phosphate + NADH => Glycerol 3-phosphate + NAD; catalysed by Glycerol-3-phosphate dehydrogenase [NAD(+)], cytoplasmic
2. γ-Linolenoyl-CoA + Glycerol 3-phosphate => Coenzyme A + LysoPA(18:3(6Z,9Z,12Z)/0:0); catalysed by Glycerol-3-phosphate acyltransferase (Gpat2)
3. LysoPA(18:3(6Z,9Z,12Z)/0:0) + Docosadienoyl-CoA => Coenzyme A + PA(18:3(6Z,9Z,12Z)/22:2(13Z,16Z)); catalysed by 1-Acyl-sn-glycerol-3-phosphate acyltransferase
4. PA(18:3(6Z,9Z,12Z)/22:2(13Z,16Z)) + Water => DG(18:3(6Z,9Z,12Z)/22:2(13Z,16Z)/0:0) + Phosphate; catalysed by Phosphatidate phosphatase
5. DG(18:3(6Z,9Z,12Z)/22:2(13Z,16Z)/0:0) + Eicosatetraenoyl-CoA => TG(18:3(6Z,9Z,12Z)/22:2(13Z,16Z)/20:4(8Z,11Z,14Z,17Z)) + Coenzyme A; catalysed by Diacylglycerol O-acyltransferase

## Proteins
Glycerol-3-phosphate dehydrogenase [NAD(+)], cytoplasmic (Gpd1, Q5I0F4)

## Metabolites
Coenzyme A; DG(18:3(6Z,9Z,12Z)/22:2(13Z,16Z)/0:0); Dihydroxyacetone phosphate; Docosadienoyl-CoA; Eicosatetraenoyl-CoA; Glycerol 3-phosphate; Hydrogen Ion; LysoPA(18:3(6Z,9Z,12Z)/0:0); NAD; NADH; PA(18:3(6Z,9Z,12Z)/22:2(13Z,16Z)); Phosphate; TG(18:3(6Z,9Z,12Z)/22:2(13Z,16Z)/20:4(8Z,11Z,14Z,17Z)); Water; γ-Linolenoyl-CoA

## References
PMID 15057822, PMID 22673903

Pathway: De Novo Triacylglycerol Biosynthesis TG(18:3(6Z,9Z,12Z)/22:2(13Z,16Z)/20:4(8Z,11Z,14Z,17Z)) (SMP0173266)